Nucleotides in an organism or community that the file does not name
Subsystem of SRR9205925.asm1 (Gibbons-Lab/2021_microbiome_course_data), a genome-scale metabolic model of an organism or community that the file does not name. It holds 7 reactions and 7 genes.
The model file names no subsystems; reactions are grouped by the subsystem or pathway that their identifiers have in BiGG, VMH, KEGG or MetaCyc, so a group may be only a fragment of its pathway.

reaction | equation | compartment | EC | gene rule | PMID
Adenylate kinase (d form) | DAMP + DATP ⇌ 2 DADP | cytosol | - | k141_88_74 | -
3'-Phospho-5'-adenylyl sulfate 3'-phosphohydrolase | H2O + 3'-Phosphoadenylyl sulfate → Adenosine 5'-phosphosulfate + Phosphate | cytosol | 3.1.3.7 | k141_27_13 | -
Adenylate kinase | CMP + CTP ⇌ 2 CDP | cytosol | - | k141_88_74 | -
Adenylate kinase | CTP + DCMP ⇌ CDP + DCDP | cytosol | - | k141_88_74 | -
Nucleoside-diphosphatase (dUDP) | DUDP + H2O → DUMP + H+ + Phosphate | cytosol | 3.6.1.23 | k141_71_10 | -
Nucleoside-diphosphate kinase (ATP dIDP) | ATP + DIDP; 2'-deoxyinosine-5'-diphosphate(3-) ⇌ ADP + DITP(4-) | cytosol | 2.7.4.6 | k141_66_31 or k141_88_74 | -
Sulfate adenylyltransferase | ATP + H+ + Sulfate → Adenosine 5'-phosphosulfate + Diphosphate | cytosol | 2.7.7.4 | k141_27_15 or (k141_27_16 and k141_27_17) | -

Genes: k141_88_74, k141_27_13, k141_71_10, k141_66_31, k141_27_15, k141_27_16, k141_27_17